One subsystem of AGORA 1.03 Phascolarctobacterium succinatutens YIT 12067, a genome-scale metabolic model of Phascolarctobacterium succinatutens YIT 12067: 14 reactions and 19 genes.

reaction | equation | compartment | EC | gene rule | PMID
N-acetylornithine carbamoyltransferase | N(2)-acetyl-L-ornithine + Carbamoyl phosphate -> N-Acetyl-L-citrulline + phosphate | cytosol | - | 626939.3.peg.602 | -
acetylornithine transaminase | N(2)-acetyl-L-ornithine + 2-Oxoglutarate <-> 2-acetamido-5-oxopentanoate + L-glutamate(1-) | cytosol | 2.6.1.11 | 626939.3.peg.1100 or 626939.3.peg.1402 or 626939.3.peg.603 | -
glutamate 5-kinase | ATP + L-glutamate(1-) -> ADP + L-Glutamate 5-phosphate | cytosol | 2.7.2.11 | 626939.3.peg.868 | -
Glutamate-5-semialdehyde dehydrogenase, reversible | L-Glutamate 5-phosphate + H+ + NADPH <-> L-Glutamate 5-semialdehyde + NADP+ + phosphate | cytosol | - | 626939.3.peg.867 | -
ornithine transacetylase | N(2)-acetyl-L-ornithine + L-glutamate(1-) <-> N-acetyl-L-glutamate(2-) + Ornithine | cytosol | 2.3.1.35 | 626939.3.peg.605 | -
acetylglutamate kinase | N-acetyl-L-glutamate(2-) + ATP -> N-acetyl-L-gamma-glutamyl phosphate(3-) + ADP | cytosol | 2.7.2.8 | 626939.3.peg.604 | -
arginine decarboxylase | L-argininium(1+) + H+ -> agmatinium(2+) + CO2 | cytosol | 4.1.1.19 | 626939.3.peg.1351 or 626939.3.peg.14 or 626939.3.peg.459 | -
Agmantine deiminase | agmatinium(2+) + H2O -> N-Carbamoylputrescine + Ammonium | cytosol | - | 626939.3.peg.463 | -
N-Carbamoylputrescine amidase | H2O + 2 H+ + N-Carbamoylputrescine -> CO2 + Ammonium + Putrescine | cytosol | - | 626939.3.peg.464 | -
L-Erythro-4-Hydroxyglutamate:2-Oxoglutarate Aminotransferase | 2-Oxoglutarate + erythro-4-hydroxy-L-glutamate(1-) -> 4-hydroxy-2-oxoglutarate(2-) + L-glutamate(1-) | cytosol | 2.6.1.23 | 626939.3.peg.1268 or 626939.3.peg.1744 or 626939.3.peg.782 | -
5-Methylthioadenosine Phosphorylase | 5-Methylthioadenosine + phosphate -> 5-Methylthio-5-deoxy-D-ribose 1-phosphate + Adenine | cytosol | 2.4.2.28 | 626939.3.peg.650 | -
5-Methylthioribose-1-Phosphate Isomerase | 5-Methylthio-5-deoxy-D-ribose 1-phosphate <-> 5-Methylthio-5-deoxy-D-ribulose 1-phosphate | cytosol | 5.3.1.23 | 626939.3.peg.651 | -
L-ProlineNADP+ 5-oxidoreductase | NADP+ + L-proline <-> 1-Pyrroline-5-carboxylate + 2 H+ + NADPH | cytosol | - | 626939.3.peg.62 | -
L-ProlineNAD+ 5-Oxidoreductase | NAD+ + L-proline -> 1-Pyrroline-5-carboxylate + 2 H+ + NADH | cytosol | 1.5.1.2, 1.5.99.8 | 626939.3.peg.62 | -

Subsystem: Arginine and proline metabolism